One subsystem of SRR9219868.asm1 (Gibbons-Lab/2021_microbiome_course_data), a genome-scale metabolic model of an organism or community that the file does not name: 3 reactions and 5 genes.
The model file names no subsystems; reactions are grouped by the subsystem or pathway that their identifiers have in BiGG, VMH, KEGG or MetaCyc, so a group may be only a fragment of its pathway.

1. Dihydrofolate reductase (NAD+), EC 1.5.1.3
   7,8-Dihydrofolate + H+ + Nicotinamide adenine dinucleotide - reduced => Nicotinamide adenine dinucleotide + 5,6,7,8-Tetrahydrofolate  (cytosol)
   Genes: k141_156_63 or k141_274_47

2. Glycine cleavage complex, EC 2.1.2.10
   S Aminomethyldihydrolipoylprotein CH6NS2X + 5,6,7,8-Tetrahydrofolate => Dihydrolipolprotein H2S2X + 5,10-Methylenetetrahydrofolate + Ammonium  (cytosol)
   Genes: k141_101_21 or (k141_101_21 and k141_101_22)

3. FGFT_1
   N1-(5-Phospho-D-ribosyl)glycinamide + H2O + 5,10-Methenyltetrahydrofolate => N2-Formyl-N1-(5-phospho-D-ribosyl)glycinamide + 2 H+ + 5,6,7,8-Tetrahydrofolate  (cytosol)
   Genes: k141_138_43

Subsystem: One carbon pool by folate